One subsystem of akk_GCF_018847015.1 (Zhangjyfree/fast-mic-manuscript), a genome-scale metabolic model of an organism or community that the file does not name: 8 reactions and 9 genes.

- H2O + Chitobiose -> 2 N-Acetyl-D-glucosamine in the cytosol. chitobiose N-acetylglucosaminohydrolase (EC 3.2.1.52), encoded by NZ_CP072018_1_1198 or NZ_CP072018_1_1310 or NZ_CP072018_1_2166 or NZ_CP072018_1_2367 or NZ_CP072018_1_2368 or NZ_CP072018_1_2549 or NZ_CP072018_1_74 or NZ_CP072018_1_749 or NZ_CP072018_1_918.
- H2O + GA2 -> LacCer + N-Acetyl-D-chondrosamine in the cytosol. beta-D-Galactosyl-1,4-beta-D-glucosylceramide N-acetylhexosaminohydrolase (EC 3.2.1.52), encoded by NZ_CP072018_1_1198 or NZ_CP072018_1_1310 or NZ_CP072018_1_2166 or NZ_CP072018_1_2367 or NZ_CP072018_1_2368 or NZ_CP072018_1_2549 or NZ_CP072018_1_74 or NZ_CP072018_1_749 or NZ_CP072018_1_918.
- H2O + Globoside -> N-Acetyl-D-chondrosamine + Trihexosylceramide in the cytosol. Trihexosylceramide N-acetylhexosaminohydrolase (EC 3.2.1.52), encoded by NZ_CP072018_1_1198 or NZ_CP072018_1_1310 or NZ_CP072018_1_2166 or NZ_CP072018_1_2367 or NZ_CP072018_1_2368 or NZ_CP072018_1_2549 or NZ_CP072018_1_74 or NZ_CP072018_1_749 or NZ_CP072018_1_918.
- H2O + GM2 -> N-Acetyl-D-chondrosamine + GM3 in the cytosol. N-Acetyl-D-galactosaminyl-(N-acetylneuraminyl)-D-galactosyl-D- glucosylceramide N-acetylhexosaminohydrolase (EC 3.2.1.52), encoded by NZ_CP072018_1_1198 or NZ_CP072018_1_1310 or NZ_CP072018_1_2166 or NZ_CP072018_1_2367 or NZ_CP072018_1_2368 or NZ_CP072018_1_2549 or NZ_CP072018_1_74 or NZ_CP072018_1_749 or NZ_CP072018_1_918.
- H2O + Chitobiose -> 2 N-Acetyl-beta-D-glucosamine in the cytosol. chitobiose N-acetylglucosaminohydrolase (EC 3.2.1.52), encoded by NZ_CP072018_1_1198 or NZ_CP072018_1_1310 or NZ_CP072018_1_2166 or NZ_CP072018_1_2367 or NZ_CP072018_1_2368 or NZ_CP072018_1_2549 or NZ_CP072018_1_74 or NZ_CP072018_1_749 or NZ_CP072018_1_918.
- H2O + GA2 -> LacCer + N-Acetyl-beta-D-galactosamine in the cytosol. beta-D-Galactosyl-1,4-beta-D-glucosylceramide N-acetylhexosaminohydrolase (EC 3.2.1.52), encoded by NZ_CP072018_1_1198 or NZ_CP072018_1_1310 or NZ_CP072018_1_2166 or NZ_CP072018_1_2367 or NZ_CP072018_1_2368 or NZ_CP072018_1_2549 or NZ_CP072018_1_74 or NZ_CP072018_1_749 or NZ_CP072018_1_918.
- H2O + Globoside -> Trihexosylceramide + N-Acetyl-beta-D-galactosamine in the cytosol. Trihexosylceramide N-acetylhexosaminohydrolase (EC 3.2.1.52), encoded by NZ_CP072018_1_1198 or NZ_CP072018_1_1310 or NZ_CP072018_1_2166 or NZ_CP072018_1_2367 or NZ_CP072018_1_2368 or NZ_CP072018_1_2549 or NZ_CP072018_1_74 or NZ_CP072018_1_749 or NZ_CP072018_1_918.
- H2O + GM2 -> GM3 + N-Acetyl-beta-D-galactosamine in the cytosol. N-Acetyl-D-galactosaminyl-(N-acetylneuraminyl)-D-galactosyl-D- glucosylceramide N-acetylhexosaminohydrolase (EC 3.2.1.52), encoded by NZ_CP072018_1_1198 or NZ_CP072018_1_1310 or NZ_CP072018_1_2166 or NZ_CP072018_1_2367 or NZ_CP072018_1_2368 or NZ_CP072018_1_2549 or NZ_CP072018_1_74 or NZ_CP072018_1_749 or NZ_CP072018_1_918.

Subsystem: chitin degradation II (Vibrio)